# Cardiolipin Biosynthesis CL(16:0/22:5(4Z,7Z,10Z,13Z,16Z)/16:1(9Z)/16:0) (SMP0092819, PW093840)

Organism: Rattus norvegicus
Category: Metabolic

## Description
Cardiolipin (CL) is an important component of the inner mitochondrial membrane where it constitutes about 20% of the total lipid composition. It is essential for the optimal function of numerous enzymes that are involved in mitochondrial energy metabolism (Wikipedia). Cardiolipin biosynthesis occurs mainly in the mitochondria, but there also exists an alternative synthesis route for CDP-diacylglycerol that takes place in the endoplasmic reticulum. This second route may supplement this pathway. All membrane-localized enzymes are coloured dark green in the image. First, dihydroxyacetone phosphate (or glycerone phosphate) from glycolysis is used by the cytosolic enzyme glycerol-3-phosphate dehydrogenase [NAD(+)] to synthesize sn-glycerol 3-phosphate. Second, the mitochondrial outer membrane enzyme glycerol-3-phosphate acyltransferase esterifies an acyl-group to the sn-1 position of sn-glycerol 3-phosphate to form 1-acyl-sn-glycerol 3-phosphate (lysophosphatidic acid or LPA). Third, the enzyme 1-acyl-sn-glycerol-3-phosphate acyltransferase converts LPA into phosphatidic acid (PA or 1,2-diacyl-sn-glycerol 3-phosphate) by esterifying an acyl-group to the sn-2 position of the glycerol backbone. PA is then transferred to the inner mitochondrial membrane to continue cardiolipin synthesis. Fourth, magnesium-dependent phosphatidate cytidylyltransferase catalyzes the conversion of PA into CDP-diacylglycerol. Fifth, CDP-diacylglycerol--glycerol-3-phosphate 3-phosphatidyltransferase synthesizes phosphatidylglycerophosphate (PGP). Sixth, phosphatidylglycerophosphatase and protein-tyrosine phosphatase dephosphorylates PGP to form phosphatidylglycerol (PG). Last, cardiolipin synthase catalyzes the synthesis of cardiolipin by transferring a phosphatidyl group from a second CDP-diacylglycerol to PG. It requires a divalent metal cation cofactor.

## Reactions and transport
1. NADH + Dihydroxyacetone phosphate + Hydrogen Ion => NAD + Glycerol 3-phosphate; catalyst: Glycerol-3-phosphate dehydrogenase [NAD(+)], cytoplasmic (Gpd1l)
2. Palmityl-CoA + Glycerol 3-phosphate => Coenzyme A + LPA(16:0/0:0); catalyst: Glycerol-3-phosphate acyltransferase 2, mitochondrial (Gpat2)
3. Osbondoyl-CoA + LPA(16:0/0:0) => Coenzyme A + PA(16:0/22:5(4Z,7Z,10Z,13Z,16Z)); catalyst: 1-acylglycerol-3-phosphate O-acyltransferase 1
4. Transport: PA(16:0/22:5(4Z,7Z,10Z,13Z,16Z)) [Mitochondrial Outer Membrane] => PA(16:0/22:5(4Z,7Z,10Z,13Z,16Z)) [Mitochondrial Inner Membrane]
5. PA(16:0/22:5(4Z,7Z,10Z,13Z,16Z)) + Cytidine triphosphate => CDP-DG(16:0/22:5(4Z,7Z,10Z,13Z,16Z)) + Pyrophosphate; catalyst: Phosphatidate cytidylyltransferase (Cds2); EC 2.7.7.41
6. CDP-DG(16:0/22:5(4Z,7Z,10Z,13Z,16Z)) + Glycerol 3-phosphate => Cytidine monophosphate + PGP(16:0/22:5(4Z,7Z,10Z,13Z,16Z)); catalyst: CDP-diacylglycerol--glycerol-3-phosphate 3-phosphatidyltransferase (Pgs1); EC 2.7.8.5
7. Water + PGP(16:0/22:5(4Z,7Z,10Z,13Z,16Z)) => PG(16:0/22:5(4Z,7Z,10Z,13Z,16Z)) + Phosphate; catalyst: Phosphatidylglycerophosphatase and protein-tyrosine phosphatase 1 (Ptpmt1)
8. CDP-DG(16:1(9Z)/16:0) + PG(16:0/22:5(4Z,7Z,10Z,13Z,16Z)) => Cytidine monophosphate + CL(16:0/22:5(4Z,7Z,10Z,13Z,16Z)/16:1(9Z)/16:0); catalyst: Cardiolipin synthase (CMP-forming) (Crls1)

## Linked pathways
Glycolysis via Dihydroxyacetone phosphate

## Proteins
Phosphatidate cytidylyltransferase (Cds2, G3V8W2); Phosphatidylglycerophosphatase and protein-tyrosine phosphatase 1 (Ptpmt1, G3V7B6); CDP-diacylglycerol--glycerol-3-phosphate 3-phosphatidyltransferase (Pgs1, D4A5W8); Cardiolipin synthase (CMP-forming) (Crls1, Q5U2V5); Glycerol-3-phosphate dehydrogenase [NAD(+)] (Gpd1l, D3ZAP9); Glycerol-3-phosphate acyltransferase 2, mitochondrial (Gpat2, D3ZI76); 1-acylglycerol-3-phosphate O-acyltransferase 1

## Metabolites
CDP-DG(16:0/22:5(4Z,7Z,10Z,13Z,16Z)); CDP-DG(16:1(9Z)/16:0); CL(16:0/22:5(4Z,7Z,10Z,13Z,16Z)/16:1(9Z)/16:0); Coenzyme A; Cytidine monophosphate; Cytidine triphosphate; Dihydroxyacetone phosphate; Glycerol 3-phosphate; Hydrogen Ion; LPA(16:0/0:0); NAD; NADH; Osbondoyl-CoA; PA(16:0/22:5(4Z,7Z,10Z,13Z,16Z)); PG(16:0/22:5(4Z,7Z,10Z,13Z,16Z)); PGP(16:0/22:5(4Z,7Z,10Z,13Z,16Z)); Palmityl-CoA; Phosphate; Pyrophosphate; Water